Carbon metabolism - Candidatus Kinetoplastidibacterium desouzai
KEGG pathway kde01200
Organism: Candidatus Kinetoplastidibacterium desouzai (Prokaryotes > Bacteria > Betaproteobacteria > Kinetoplastidibacterium)
The steps and any description are KEGG's general ones. This genome's genes are matched to them by orthology.
Class: Pathway map

Pentose phosphate pathway, non-oxidative phase, fructose-6P => ribose-5P (module M00007, complete in this genome)
1. D-Fructose 6-phosphate + D-Glyceraldehyde 3-phosphate <=> D-Erythrose 4-phosphate + D-Xylulose 5-phosphate (R01067, EC 2.2.1.1). Catalysed by transketolase: CDSE_0346.
2. D-Erythrose 4-phosphate + D-Fructose 6-phosphate <=> Sedoheptulose 7-phosphate + D-Glyceraldehyde 3-phosphate. Sedoheptulose 7-phosphate + D-Glyceraldehyde 3-phosphate <=> D-Erythrose 4-phosphate + D-Fructose 6-phosphate (R08575, EC 2.2.1.2). Catalysed by transaldolase: CDSE_0364.
3. Sedoheptulose 7-phosphate + D-Glyceraldehyde 3-phosphate <=> D-Ribose 5-phosphate + D-Xylulose 5-phosphate (R01641, EC 2.2.1.1). Catalysed by transketolase: CDSE_0346.
4. D-Xylulose 5-phosphate <=> D-Ribulose 5-phosphate. D-Ribulose 5-phosphate <=> D-Xylulose 5-phosphate (R01529, EC 5.1.3.1). Catalysed by ribulose-phosphate 3-epimerase: CDSE_0255.
5. D-Ribulose 5-phosphate <=> D-Ribose 5-phosphate. D-Ribose 5-phosphate <=> D-Ribulose 5-phosphate (R01056, EC 5.3.1.6). Catalysed by ribose 5-phosphate isomerase A: CDSE_0427.

Reductive pentose phosphate cycle (Calvin cycle) (module M00165, partly present)
1. CO2 + D-Ribulose 1,5-bisphosphate => 3-Phospho-D-glycerate. Reaction R00024. No gene is listed for this step.
2. 3-Phospho-D-glycerate <=> 3-Phospho-D-glyceroyl phosphate. ATP + 3-Phospho-D-glycerate <=> ADP + 3-Phospho-D-glyceroyl phosphate (R01512, EC 2.7.2.3). Catalysed by phosphoglycerate kinase: CDSE_0348.
3. 3-Phospho-D-glyceroyl phosphate <=> D-Glyceraldehyde 3-phosphate. D-Glyceraldehyde 3-phosphate + Orthophosphate + NAD+ <=> 3-Phospho-D-glyceroyl phosphate + NADH + H+ (R01061, EC 1.2.1.12). Catalysed by glyceraldehyde 3-phosphate dehydrogenase (phosphorylating): CDSE_0347.
4. D-Glyceraldehyde 3-phosphate <=> Glycerone phosphate (R01015, EC 5.3.1.1). Catalysed by triosephosphate isomerase (TIM): CDSE_0797.
5. D-Glyceraldehyde 3-phosphate + Glycerone phosphate <=> D-Fructose 1,6-bisphosphate. D-Fructose 1,6-bisphosphate <=> Glycerone phosphate + D-Glyceraldehyde 3-phosphate (R01068, EC 4.1.2.13). Catalysed by fructose-bisphosphate aldolase, class II: CDSE_0351.
6. D-Fructose 1,6-bisphosphate => D-Fructose 6-phosphate. D-Fructose 1,6-bisphosphate + H2O <=> D-Fructose 6-phosphate + Orthophosphate (R00762, EC 3.1.3.11). Catalysed by fructose-1,6-bisphosphatase I: CDSE_0624.
7. D-Fructose 6-phosphate + D-Glyceraldehyde 3-phosphate <=> D-Erythrose 4-phosphate + D-Xylulose 5-phosphate. Reaction R01067 (CDSE_0346), as in step 1 of module M00007.
8. D-Erythrose 4-phosphate + Glycerone phosphate => Sedoheptulose 1,7-bisphosphate. Sedoheptulose 1,7-bisphosphate <=> Glycerone phosphate + D-Erythrose 4-phosphate (R01829, EC 4.1.2.13). Catalysed by fructose-bisphosphate aldolase, class II: CDSE_0351.
9. From the product of step 7: D-Erythrose 4-phosphate + D-Fructose 6-phosphate <=> Sedoheptulose 7-phosphate + D-Glyceraldehyde 3-phosphate. Reaction R08575 (CDSE_0364), as in step 2 of module M00007.
10. From the product of step 8: Sedoheptulose 1,7-bisphosphate => Sedoheptulose 7-phosphate. Reaction R01845. No gene is listed for this step.
11. Sedoheptulose 7-phosphate + D-Glyceraldehyde 3-phosphate <=> D-Ribose 5-phosphate + D-Xylulose 5-phosphate. Reaction R01641 (CDSE_0346), as in step 3 of module M00007.
12. D-Ribose 5-phosphate <=> D-Ribulose 5-phosphate. Reaction R01056 (CDSE_0427), as in step 5 of module M00007.
13. From the product of step 11: D-Xylulose 5-phosphate <=> D-Ribulose 5-phosphate. Reaction R01529 (CDSE_0255), as in step 4 of module M00007.
14. D-Ribulose 5-phosphate => D-Ribulose 1,5-bisphosphate. Reaction R01523. No gene is listed for this step.

Glycolysis (Embden-Meyerhof pathway), glucose => pyruvate (module M00001, partly present)
1. alpha-D-Glucose => alpha-D-Glucose 6-phosphate. Reaction R01786 or R02189 or R09085. No gene is listed for this step.
2. alpha-D-Glucose 6-phosphate <=> D-Fructose 6-phosphate. Reaction R13199. No gene is listed for this step.
3. D-Fructose 6-phosphate => D-Fructose 1,6-bisphosphate. Reaction R00756 or R05805. No gene is listed for this step.
4. D-Fructose 1,6-bisphosphate <=> Glycerone phosphate + D-Glyceraldehyde 3-phosphate. Reaction R01068 (CDSE_0351), as in step 5 of module M00165.
5. Glycerone phosphate <=> D-Glyceraldehyde 3-phosphate. Reaction R01015 (CDSE_0797), as in step 4 of module M00165.
6. D-Glyceraldehyde 3-phosphate <=> 3-Phospho-D-glyceroyl phosphate. Reaction R01061 (CDSE_0347), as in step 3 of module M00165.
7. 3-Phospho-D-glyceroyl phosphate <=> 3-Phospho-D-glycerate. Reaction R01512 (CDSE_0348), as in step 2 of module M00165.
8. 3-Phospho-D-glycerate <=> 2-Phospho-D-glycerate. 2-Phospho-D-glycerate <=> 3-Phospho-D-glycerate (R01518, EC 5.4.2.11). Catalysed by 2,3-bisphosphoglycerate-dependent phosphoglycerate mutase: CDSE_0066.
9. 2-Phospho-D-glycerate <=> Phosphoenolpyruvate. 2-Phospho-D-glycerate <=> Phosphoenolpyruvate + H2O (R00658, EC 4.2.1.11). Catalysed by enolase 1/2/3: CDSE_0718.
10. Phosphoenolpyruvate => Pyruvate. Reaction R00200. No gene is listed for this step.

C4-dicarboxylic acid cycle, NADP - malic enzyme type (module M00172, partly present)
1. Phosphoenolpyruvate => Oxaloacetate. Orthophosphate + Oxaloacetate <=> H2O + Phosphoenolpyruvate + CO2 (R00345, EC 4.1.1.31). Catalysed by phosphoenolpyruvate carboxylase: CDSE_0288.
2. Oxaloacetate <=> (S)-Malate. Reaction R00343. No gene is listed for this step.
3. (S)-Malate <=> Pyruvate + CO2. (S)-Malate + NADP+ <=> Pyruvate + CO2 + NADPH + H+ (R00216, EC 1.1.1.40). Catalysed by malate dehydrogenase (oxaloacetate-decarboxylating)(NADP+): CDSE_0715.
4. Pyruvate => Phosphoenolpyruvate. Reaction R00206. No gene is listed for this step.

Further reactions
Acetyl-CoA => Malonyl-CoA. ATP + Acetyl-CoA + HCO3- <=> ADP + Orthophosphate + Malonyl-CoA (R00742, EC 6.4.1.2). Catalysed by acetyl-CoA carboxylase, biotin carboxylase subunit: CDSE_0044; acetyl-CoA carboxylase carboxyl transferase subunit alpha: CDSE_0395; acetyl-CoA carboxylase carboxyl transferase subunit beta: CDSE_0752; acetyl-CoA carboxylase biotin carboxyl carrier protein: CDSE_0045.
Pyruvate => Phosphoenolpyruvate. ATP + Pyruvate + H2O <=> AMP + Phosphoenolpyruvate + Orthophosphate (R00199, EC 2.7.9.2). Catalysed by pyruvate, water dikinase: CDSE_0585.
Succinate <=> Succinyl-CoA. ATP + Succinate + CoA <=> ADP + Orthophosphate + Succinyl-CoA (R00405, EC 6.2.1.5). Catalysed by succinyl-CoA synthetase alpha subunit: CDSE_0445; succinyl-CoA synthetase beta subunit: CDSE_0443.
Glycine => L-Serine. 5,10-Methylenetetrahydrofolate + Glycine + H2O <=> Tetrahydrofolate + L-Serine (R00945, EC 2.1.2.1). Catalysed by glycine hydroxymethyltransferase: CDSE_0028.
Glycine => Ammonia. Glycine + Tetrahydrofolate + NAD+ <=> 5,10-Methylenetetrahydrofolate + Ammonia + CO2 + NADH + H+ (R01221, EC 1.4.1.27). Catalysed by dihydrolipoyl dehydrogenase: CDSE_0549, CDSE_0710.
Acetate => Acetyl-CoA. ATP + Acetate + CoA <=> AMP + Diphosphate + Acetyl-CoA (R00235, EC 6.2.1.1). Catalysed by acetyl-CoA synthetase: CDSE_0722.
10-Formyltetrahydrofolate => 5,10-Methenyltetrahydrofolate. 5,10-Methenyltetrahydrofolate + H2O <=> 10-Formyltetrahydrofolate + H+ (R01655, EC 3.5.4.9). Catalysed by methylenetetrahydrofolate dehydrogenase (NADP+) / methenyltetrahydrofolate cyclohydrolase: CDSE_0546.
5,10-Methenyltetrahydrofolate => 5,10-Methylenetetrahydrofolate. 5,10-Methylenetetrahydrofolate + NADP+ <=> 5,10-Methenyltetrahydrofolate + NADPH (R01220, EC 1.5.1.5). Catalysed by methylenetetrahydrofolate dehydrogenase (NADP+) / methenyltetrahydrofolate cyclohydrolase: CDSE_0546.
Dihydrolipoylprotein => Lipoylprotein. Dihydrolipoylprotein + NAD+ <=> Lipoylprotein + NADH + H+ (R03815, EC 1.8.1.4). Catalysed by dihydrolipoyl dehydrogenase: CDSE_0549, CDSE_0710.
3-Phosphonooxypyruvate => O-Phospho-L-serine. O-Phospho-L-serine + 2-Oxoglutarate <=> 3-Phosphonooxypyruvate + L-Glutamate (R04173, EC 2.6.1.52). Catalysed by phosphoserine aminotransferase: CDSE_0702.
D-Ribose 5-phosphate <=> 5-Phospho-alpha-D-ribose 1-diphosphate. ATP + D-Ribose 5-phosphate <=> AMP + 5-Phospho-alpha-D-ribose 1-diphosphate (R01049, EC 2.7.6.1). Catalysed by ribose-phosphate pyrophosphokinase: CDSE_0315.
Pyruvate => Acetyl-CoA. Pyruvate + CoA + NAD+ <=> Acetyl-CoA + CO2 + NADH + H+ (R00209, EC 1.2.1.104). Catalysed by pyruvate dehydrogenase E1 component: CDSE_0547; dihydrolipoyl dehydrogenase: CDSE_0549, CDSE_0710; pyruvate dehydrogenase E2 component (dihydrolipoyllysine-residue acetyltransferase): CDSE_0548.
2-Oxoglutarate => Succinyl-CoA. 2-Oxoglutarate + CoA + NAD+ <=> Succinyl-CoA + CO2 + NADH + H+ (R08549, EC 1.2.1.105). Catalysed by 2-oxoglutarate dehydrogenase E1 component: CDSE_0714; dihydrolipoyl dehydrogenase: CDSE_0549, CDSE_0710; 2-oxoglutarate dehydrogenase E2 component (dihydrolipoamide succinyltransferase): CDSE_0712.
L-Serine => Ammonia + Pyruvate. L-Serine <=> Pyruvate + Ammonia (R00220, EC 4.3.1.19). Catalysed by threonine dehydratase: CDSE_0079.

Modules complete in this genome
PRPP biosynthesis, ribose-5P => PRPP (M00005)
Pentose phosphate pathway, non-oxidative phase, fructose-6P => ribose-5P (M00007)
Pyruvate oxidation, pyruvate => acetyl-CoA (M00307)
